Carnitine shuttle (endoplasmic reticular) in Homo sapiens (part 1 of 2)
Subsystem of ecModel_batch (SysBioChalmers/EnzymeConstrained_humanModels), a genome-scale metabolic model of Homo sapiens. It holds 293 reactions and 6 genes.

reaction | equation | compartment | EC | gene rule | PMID
HMR_2778 | L-carnitine [cytosol] + O-acetylcarnitine [endoplasmic reticulum] → L-carnitine [endoplasmic reticulum] + O-acetylcarnitine [cytosol] | several | - | SLC22A5 | -
HMR_2825 | L-carnitine [endoplasmic reticulum] + L-oleoylcarnitine [cytosol] → L-carnitine [cytosol] + L-oleoylcarnitine [endoplasmic reticulum] | several | - | SLC22A5 | -
HMR_2783 | L-carnitine [cytosol] + malonyl-carnitin [endoplasmic reticulum] → L-carnitine [endoplasmic reticulum] + malonyl-carnitin [cytosol] | several | - | SLC25A20 or SLC25A29 | -
HMR_2829 | (9E)-octadecenoylcarnitine [cytosol] + L-carnitine [endoplasmic reticulum] → (9E)-octadecenoylcarnitine [endoplasmic reticulum] + L-carnitine [cytosol] | several | - | SLC22A5 | -
(No1) | (9E)-octadecenoylcarnitine [endoplasmic reticulum] + CoA [endoplasmic reticulum] + 7.215e-06 prot_P43155 [extracellular] → (9E)-octadecenoyl-CoA [endoplasmic reticulum] + L-carnitine [endoplasmic reticulum] | several | - | CRAT | -
HMR_2833 | (6Z,9Z)-octadecadienoylcarnitine [cytosol] + L-carnitine [endoplasmic reticulum] → (6Z,9Z)-octadecadienoylcarnitine [endoplasmic reticulum] + L-carnitine [cytosol] | several | - | SLC22A5 | -
(No1) | (6Z,9Z)-octadecadienoylcarnitine [endoplasmic reticulum] + CoA [endoplasmic reticulum] + 7.215e-06 prot_P43155 [extracellular] → (6Z,9Z)-octadecadienoyl-CoA [endoplasmic reticulum] + L-carnitine [endoplasmic reticulum] | several | - | CRAT | -
HMR_2845 | (8Z,11Z)-eicosadienoylcarnitine [cytosol] + L-carnitine [endoplasmic reticulum] → (8Z,11Z)-eicosadienoylcarnitine [endoplasmic reticulum] + L-carnitine [cytosol] | several | - | SLC22A5 | -
(reversible) | (8Z,11Z)-eicosadienoylcarnitine [endoplasmic reticulum] + L-carnitine [cytosol] → (8Z,11Z)-eicosadienoylcarnitine [cytosol] + L-carnitine [endoplasmic reticulum] | several | - | SLC22A5 | -
HMR_2847 | (5Z,8Z,11Z)-eicosatrienoylcarnitine [cytosol] + L-carnitine [endoplasmic reticulum] → (5Z,8Z,11Z)-eicosatrienoylcarnitine [endoplasmic reticulum] + L-carnitine [cytosol] | several | - | SLC22A5 | -
(reversible) | (5Z,8Z,11Z)-eicosatrienoylcarnitine [endoplasmic reticulum] + L-carnitine [cytosol] → (5Z,8Z,11Z)-eicosatrienoylcarnitine [cytosol] + L-carnitine [endoplasmic reticulum] | several | - | SLC22A5 | -
HMR 2861 | (6Z,9Z,12Z,15Z)-octadecatetraenoylcarnitine [cytosol] + L-carnitine [endoplasmic reticulum] → (6Z,9Z,12Z,15Z)-octadecatetraenoylcarnitine [endoplasmic reticulum] + L-carnitine [cytosol] | several | - | SLC22A5 | -
(reversible) | (6Z,9Z,12Z,15Z)-octadecatetraenoylcarnitine [endoplasmic reticulum] + L-carnitine [cytosol] → (6Z,9Z,12Z,15Z)-octadecatetraenoylcarnitine [cytosol] + L-carnitine [endoplasmic reticulum] | several | - | SLC22A5 | -
HMR_2863 | (8Z,11Z,14Z,17Z)-eicosatetraenoylcarnitine [cytosol] + L-carnitine [endoplasmic reticulum] → (8Z,11Z,14Z,17Z)-eicosatetraenoylcarnitine [endoplasmic reticulum] + L-carnitine [cytosol] | several | - | SLC22A5 | -
(reversible) | (8Z,11Z,14Z,17Z)-eicosatetraenoylcarnitine [endoplasmic reticulum] + L-carnitine [cytosol] → (8Z,11Z,14Z,17Z)-eicosatetraenoylcarnitine [cytosol] + L-carnitine [endoplasmic reticulum] | several | - | SLC22A5 | -
HMR 2865 | (5Z,8Z,11Z,14Z,17Z)-eicosapentaenoylcarnitine [cytosol] + L-carnitine [endoplasmic reticulum] → (5Z,8Z,11Z,14Z,17Z)-eicosapentaenoylcarnitine [endoplasmic reticulum] + L-carnitine [cytosol] | several | - | SLC22A5 | -
(reversible) | (5Z,8Z,11Z,14Z,17Z)-eicosapentaenoylcarnitine [endoplasmic reticulum] + L-carnitine [cytosol] → (5Z,8Z,11Z,14Z,17Z)-eicosapentaenoylcarnitine [cytosol] + L-carnitine [endoplasmic reticulum] | several | - | SLC22A5 | -
HMR_2867 | (7Z,10Z,13Z,16Z,19Z)-docosapentaenoylcarnitine [cytosol] + L-carnitine [endoplasmic reticulum] → (7Z,10Z,13Z,16Z,19Z)-docosapentaenoylcarnitine [endoplasmic reticulum] + L-carnitine [cytosol] | several | - | SLC22A5 | -
(reversible) | (7Z,10Z,13Z,16Z,19Z)-docosapentaenoylcarnitine [endoplasmic reticulum] + L-carnitine [cytosol] → (7Z,10Z,13Z,16Z,19Z)-docosapentaenoylcarnitine [cytosol] + L-carnitine [endoplasmic reticulum] | several | - | SLC22A5 | -
HMR_2871 | (11Z,14Z,17Z)-eicosatrienoylcarnitine [cytosol] + L-carnitine [endoplasmic reticulum] → (11Z,14Z,17Z)-eicosatrienoylcarnitine [endoplasmic reticulum] + L-carnitine [cytosol] | several | - | SLC22A5 | -
(reversible) | (11Z,14Z,17Z)-eicosatrienoylcarnitine [endoplasmic reticulum] + L-carnitine [cytosol] → (11Z,14Z,17Z)-eicosatrienoylcarnitine [cytosol] + L-carnitine [endoplasmic reticulum] | several | - | SLC22A5 | -
HMR_2873 | 13,16,19-docosatrienoylcarnitine [cytosol] + L-carnitine [endoplasmic reticulum] → 13,16,19-docosatrienoylcarnitine [endoplasmic reticulum] + L-carnitine [cytosol] | several | - | SLC22A5 | -
(reversible) | 13,16,19-docosatrienoylcarnitine [endoplasmic reticulum] + L-carnitine [cytosol] → 13,16,19-docosatrienoylcarnitine [cytosol] + L-carnitine [endoplasmic reticulum] | several | - | SLC22A5 | -
HMR_2875 | 10,13,16,19-docosatetraenoylcarnitine [cytosol] + L-carnitine [endoplasmic reticulum] → 10,13,16,19-docosatetraenoylcarnitine [endoplasmic reticulum] + L-carnitine [cytosol] | several | - | SLC22A5 | -
(reversible) | 10,13,16,19-docosatetraenoylcarnitine [endoplasmic reticulum] + L-carnitine [cytosol] → 10,13,16,19-docosatetraenoylcarnitine [cytosol] + L-carnitine [endoplasmic reticulum] | several | - | SLC22A5 | -
HMR_2878 | 12,15,18,21-tetracosatetraenoylcarnitine [cytosol] + L-carnitine [endoplasmic reticulum] → 12,15,18,21-tetracosatetraenoylcarnitine [endoplasmic reticulum] + L-carnitine [cytosol] | several | - | SLC22A5 | -
(reversible) | 12,15,18,21-tetracosatetraenoylcarnitine [endoplasmic reticulum] + L-carnitine [cytosol] → 12,15,18,21-tetracosatetraenoylcarnitine [cytosol] + L-carnitine [endoplasmic reticulum] | several | - | SLC22A5 | -
HMR_2898 | (4Z,7Z,10Z,13Z,16Z)-docosapentaenoylcarnitine [cytosol] + L-carnitine [endoplasmic reticulum] → (4Z,7Z,10Z,13Z,16Z)-docosapentaenoylcarnitine [endoplasmic reticulum] + L-carnitine [cytosol] | several | - | SLC22A5 | -
(reversible) | (4Z,7Z,10Z,13Z,16Z)-docosapentaenoylcarnitine [endoplasmic reticulum] + L-carnitine [cytosol] → (4Z,7Z,10Z,13Z,16Z)-docosapentaenoylcarnitine [cytosol] + L-carnitine [endoplasmic reticulum] | several | - | SLC22A5 | -
HMR_2902 | (13Z,16Z)-docosadienoylcarnitine [cytosol] + L-carnitine [endoplasmic reticulum] → (13Z,16Z)-docosadienoylcarnitine [endoplasmic reticulum] + L-carnitine [cytosol] | several | - | SLC22A5 | -
(reversible) | (13Z,16Z)-docosadienoylcarnitine [endoplasmic reticulum] + L-carnitine [cytosol] → (13Z,16Z)-docosadienoylcarnitine [cytosol] + L-carnitine [endoplasmic reticulum] | several | - | SLC22A5 | -
HMR_2904 | 10,13,16-docosatrienoylcarnitine [cytosol] + L-carnitine [endoplasmic reticulum] → 10,13,16-docosatrienoylcarnitine [endoplasmic reticulum] + L-carnitine [cytosol] | several | - | SLC22A5 | -
(reversible) | 10,13,16-docosatrienoylcarnitine [endoplasmic reticulum] + L-carnitine [cytosol] → 10,13,16-docosatrienoylcarnitine [cytosol] + L-carnitine [endoplasmic reticulum] | several | - | SLC22A5 | -
HMR_2913 | (15Z)-tetracosenoylcarnitine [cytosol] + L-carnitine [endoplasmic reticulum] → (15Z)-tetracosenoylcarnitine [endoplasmic reticulum] + L-carnitine [cytosol] | several | - | SLC22A5 | -
(reversible) | (15Z)-tetracosenoylcarnitine [endoplasmic reticulum] + L-carnitine [cytosol] → (15Z)-tetracosenoylcarnitine [cytosol] + L-carnitine [endoplasmic reticulum] | several | - | SLC22A5 | -
(reversible) (arm) | (15Z)-tetracosenoylcarnitine + CoA → pmet_HMR_2912_REV | cytosol | - | CPT1A or CPT1B | -
(reversible) (No1) | 0.0057438 prot_P50416 [extracellular] + pmet_HMR_2912_REV [cytosol] → (15Z)-tetracosenoyl-CoA [cytosol] + L-carnitine [cytosol] | several | - | CPT1A | -
(arm) | (15Z)-tetracosenoyl-CoA + L-carnitine → pmet_HMR_2912 | cytosol | - | CPT1A or CPT1B | -
(No1) | 0.0057438 prot_P50416 [extracellular] + pmet_HMR_2912 [cytosol] → (15Z)-tetracosenoylcarnitine [cytosol] + CoA [cytosol] | several | - | CPT1A | -
(No2) | 0.0057438 prot_Q92523 [extracellular] + pmet_HMR_2912 [cytosol] → (15Z)-tetracosenoylcarnitine [cytosol] + CoA [cytosol] | several | - | CPT1B | -
HMR_2787 | dodecanoylcarnitine [endoplasmic reticulum] + L-carnitine [cytosol] → dodecanoylcarnitine [cytosol] + L-carnitine [endoplasmic reticulum] | several | - | SLC22A5 | -
(reversible) | dodecanoylcarnitine [cytosol] + L-carnitine [endoplasmic reticulum] → dodecanoylcarnitine [endoplasmic reticulum] + L-carnitine [cytosol] | several | - | SLC22A5 | -
(No1) | CoA [endoplasmic reticulum] + dodecanoylcarnitine [endoplasmic reticulum] + 7.215e-06 prot_P43155 [extracellular] → lauroyl-CoA [endoplasmic reticulum] + L-carnitine [endoplasmic reticulum] | several | - | CRAT | -
(reversible) (No1) | lauroyl-CoA [endoplasmic reticulum] + L-carnitine [endoplasmic reticulum] + 7.215e-06 prot_P43155 [extracellular] → CoA [endoplasmic reticulum] + dodecanoylcarnitine [endoplasmic reticulum] | several | - | CRAT | -
HMR_2922 | (9Z,12Z,15Z,18Z,21Z)-tetracosapentaenoylcarnitine [cytosol] + L-carnitine [endoplasmic reticulum] → (9Z,12Z,15Z,18Z,21Z)-tetracosapentaenoylcarnitine [endoplasmic reticulum] + L-carnitine [cytosol] | several | - | SLC22A5 | -
(reversible) | (9Z,12Z,15Z,18Z,21Z)-tetracosapentaenoylcarnitine [endoplasmic reticulum] + L-carnitine [cytosol] → (9Z,12Z,15Z,18Z,21Z)-tetracosapentaenoylcarnitine [cytosol] + L-carnitine [endoplasmic reticulum] | several | - | SLC22A5 | -
(reversible) (arm) | (9Z,12Z,15Z,18Z,21Z)-tetracosapentaenoylcarnitine + CoA → pmet_HMR_2921_REV | cytosol | - | CPT1A or CPT1B | -
(reversible) (No1) | 0.0057438 prot_P50416 [extracellular] + pmet_HMR_2921_REV [cytosol] → (9Z,12Z,15Z,18Z,21Z)-tetracosapentaenoyl-CoA [cytosol] + L-carnitine [cytosol] | several | - | CPT1A | -
(arm) | (9Z,12Z,15Z,18Z,21Z)-tetracosapentaenoyl-CoA + L-carnitine → pmet_HMR_2921 | cytosol | - | CPT1A or CPT1B | -
(No1) | 0.0057438 prot_P50416 [extracellular] + pmet_HMR_2921 [cytosol] → (9Z,12Z,15Z,18Z,21Z)-tetracosapentaenoylcarnitine [cytosol] + CoA [cytosol] | several | - | CPT1A | -
(No2) | 0.0057438 prot_Q92523 [extracellular] + pmet_HMR_2921 [cytosol] → (9Z,12Z,15Z,18Z,21Z)-tetracosapentaenoylcarnitine [cytosol] + CoA [cytosol] | several | - | CPT1B | -
HMR_2789 | L-carnitine [cytosol] + tridecanoylcarnitine [endoplasmic reticulum] → L-carnitine [endoplasmic reticulum] + tridecanoylcarnitine [cytosol] | several | - | SLC22A5 | -
HMR_2925 | (9Z,12Z,15Z,18Z)-tetracosatetraenoylcarnitine [cytosol] + L-carnitine [endoplasmic reticulum] → (9Z,12Z,15Z,18Z)-tetracosatetraenoylcarnitine [endoplasmic reticulum] + L-carnitine [cytosol] | several | - | SLC22A5 | -
(reversible) | (9Z,12Z,15Z,18Z)-tetracosatetraenoylcarnitine [endoplasmic reticulum] + L-carnitine [cytosol] → (9Z,12Z,15Z,18Z)-tetracosatetraenoylcarnitine [cytosol] + L-carnitine [endoplasmic reticulum] | several | - | SLC22A5 | -
(reversible) (arm) | (9Z,12Z,15Z,18Z)-tetracosatetraenoylcarnitine + CoA → pmet_HMR_2924_REV | cytosol | - | CPT1A or CPT1B | -
(reversible) (No1) | 0.0057438 prot_P50416 [extracellular] + pmet_HMR_2924_REV [cytosol] → (9Z,12Z,15Z,18Z)-tetracosatetraenoyl-CoA [cytosol] + L-carnitine [cytosol] | several | - | CPT1A | -
(arm) | (9Z,12Z,15Z,18Z)-tetracosatetraenoyl-CoA + L-carnitine → pmet_HMR_2924 | cytosol | - | CPT1A or CPT1B | -
(No1) | 0.0057438 prot_P50416 [extracellular] + pmet_HMR_2924 [cytosol] → (9Z,12Z,15Z,18Z)-tetracosatetraenoylcarnitine [cytosol] + CoA [cytosol] | several | - | CPT1A | -
(No2) | 0.0057438 prot_Q92523 [extracellular] + pmet_HMR_2924 [cytosol] → (9Z,12Z,15Z,18Z)-tetracosatetraenoylcarnitine [cytosol] + CoA [cytosol] | several | - | CPT1B | -
HMR_2791 | L-carnitine [cytosol] + tetradecanoylcarnitine [endoplasmic reticulum] → L-carnitine [endoplasmic reticulum] + tetradecanoylcarnitine [cytosol] | several | - | SLC22A5 | -
HMR_2928 | (6Z,9Z,12Z,15Z,18Z)-tetracosapentaenoylcarnitine [cytosol] + L-carnitine [endoplasmic reticulum] → (6Z,9Z,12Z,15Z,18Z)-tetracosapentaenoylcarnitine [endoplasmic reticulum] + L-carnitine [cytosol] | several | - | SLC22A5 | -
(reversible) | (6Z,9Z,12Z,15Z,18Z)-tetracosapentaenoylcarnitine [endoplasmic reticulum] + L-carnitine [cytosol] → (6Z,9Z,12Z,15Z,18Z)-tetracosapentaenoylcarnitine [cytosol] + L-carnitine [endoplasmic reticulum] | several | - | SLC22A5 | -
(reversible) (arm) | (6Z,9Z,12Z,15Z,18Z)-tetracosapentaenoylcarnitine + CoA → pmet_HMR_2927_REV | cytosol | - | CPT1A or CPT1B | -
(reversible) (No1) | 0.0057438 prot_P50416 [extracellular] + pmet_HMR_2927_REV [cytosol] → (6Z,9Z,12Z,15Z,18Z)-tetracosapentaenoyl-CoA [cytosol] + L-carnitine [cytosol] | several | - | CPT1A | -
(arm) | (6Z,9Z,12Z,15Z,18Z)-tetracosapentaenoyl-CoA + L-carnitine → pmet_HMR_2927 | cytosol | - | CPT1A or CPT1B | -
(No1) | 0.0057438 prot_P50416 [extracellular] + pmet_HMR_2927 [cytosol] → (6Z,9Z,12Z,15Z,18Z)-tetracosapentaenoylcarnitine [cytosol] + CoA [cytosol] | several | - | CPT1A | -
(No2) | 0.0057438 prot_Q92523 [extracellular] + pmet_HMR_2927 [cytosol] → (6Z,9Z,12Z,15Z,18Z)-tetracosapentaenoylcarnitine [cytosol] + CoA [cytosol] | several | - | CPT1B | -
HMR_2793 | L-carnitine [cytosol] + tetradecenoylcarnitine(5) [endoplasmic reticulum] → L-carnitine [endoplasmic reticulum] + tetradecenoylcarnitine(5) [cytosol] | several | - | SLC22A5 | -
HMR_2931 | (6Z,9Z,12Z,15Z,18Z,21Z)-tetracosahexaenoylcarnitine [cytosol] + L-carnitine [endoplasmic reticulum] → (6Z,9Z,12Z,15Z,18Z,21Z)-tetracosahexaenoylcarnitine [endoplasmic reticulum] + L-carnitine [cytosol] | several | - | SLC22A5 | -
(reversible) | (6Z,9Z,12Z,15Z,18Z,21Z)-tetracosahexaenoylcarnitine [endoplasmic reticulum] + L-carnitine [cytosol] → (6Z,9Z,12Z,15Z,18Z,21Z)-tetracosahexaenoylcarnitine [cytosol] + L-carnitine [endoplasmic reticulum] | several | - | SLC22A5 | -
(reversible) (arm) | (6Z,9Z,12Z,15Z,18Z,21Z)-tetracosahexaenoylcarnitine + CoA → pmet_HMR_2930_REV | cytosol | - | CPT1A or CPT1B | -
(reversible) (No1) | 0.0057438 prot_P50416 [extracellular] + pmet_HMR_2930_REV [cytosol] → (6Z,9Z,12Z,15Z,18Z,21Z)-tetracosahexaenoyl-CoA [cytosol] + L-carnitine [cytosol] | several | - | CPT1A | -
(arm) | (6Z,9Z,12Z,15Z,18Z,21Z)-tetracosahexaenoyl-CoA + L-carnitine → pmet_HMR_2930 | cytosol | - | CPT1A or CPT1B | -
(No1) | 0.0057438 prot_P50416 [extracellular] + pmet_HMR_2930 [cytosol] → (6Z,9Z,12Z,15Z,18Z,21Z)-tetracosahexaenoylcarnitine [cytosol] + CoA [cytosol] | several | - | CPT1A | -
(No2) | 0.0057438 prot_Q92523 [extracellular] + pmet_HMR_2930 [cytosol] → (6Z,9Z,12Z,15Z,18Z,21Z)-tetracosahexaenoylcarnitine [cytosol] + CoA [cytosol] | several | - | CPT1B | -
HMR_2795 | L-carnitine [cytosol] + tetradecenoylcarnitine(7) [endoplasmic reticulum] → L-carnitine [endoplasmic reticulum] + tetradecenoylcarnitine(7) [cytosol] | several | - | SLC22A5 | -
(reversible) | L-carnitine [endoplasmic reticulum] + O-acetylcarnitine [cytosol] → L-carnitine [cytosol] + O-acetylcarnitine [endoplasmic reticulum] | several | - | SLC22A5 | -
HMR_2797 | L-carnitine [cytosol] + tetradecenoylcarnitine(9) [endoplasmic reticulum] → L-carnitine [endoplasmic reticulum] + tetradecenoylcarnitine(9) [cytosol] | several | - | SLC22A5 | -
(reversible) | L-carnitine [endoplasmic reticulum] + malonyl-carnitin [cytosol] → L-carnitine [cytosol] + malonyl-carnitin [endoplasmic reticulum] | several | - | SLC25A20 or SLC25A29 | -
HMR_2799 | L-carnitine [cytosol] + pentadecanoylcarnitine [endoplasmic reticulum] → L-carnitine [endoplasmic reticulum] + pentadecanoylcarnitine [cytosol] | several | - | SLC22A5 | -
(reversible) | L-carnitine [endoplasmic reticulum] + tridecanoylcarnitine [cytosol] → L-carnitine [cytosol] + tridecanoylcarnitine [endoplasmic reticulum] | several | - | SLC22A5 | -
HMR_2801 | L-carnitine [cytosol] + L-palmitoylcarnitine [endoplasmic reticulum] → L-carnitine [endoplasmic reticulum] + L-palmitoylcarnitine [cytosol] | several | - | SLC22A5 | -
(reversible) | L-carnitine [endoplasmic reticulum] + tetradecanoylcarnitine [cytosol] → L-carnitine [cytosol] + tetradecanoylcarnitine [endoplasmic reticulum] | several | - | SLC22A5 | -
HMR_2805 | hexadecenoylcarnitine(9) [endoplasmic reticulum] + L-carnitine [cytosol] → hexadecenoylcarnitine(9) [cytosol] + L-carnitine [endoplasmic reticulum] | several | - | SLC22A5 | -
(reversible) | hexadecenoylcarnitine(9) [cytosol] + L-carnitine [endoplasmic reticulum] → hexadecenoylcarnitine(9) [endoplasmic reticulum] + L-carnitine [cytosol] | several | - | SLC22A5 | -
(reversible) (No1) | CoA [endoplasmic reticulum] + hexadecenoylcarnitine(9) [endoplasmic reticulum] + 7.215e-06 prot_P43155 [extracellular] → 7-hexadecenoyl-CoA [endoplasmic reticulum] + L-carnitine [endoplasmic reticulum] | several | - | CRAT | -
(No1) | 7-hexadecenoyl-CoA [endoplasmic reticulum] + L-carnitine [endoplasmic reticulum] + 7.215e-06 prot_P43155 [extracellular] → CoA [endoplasmic reticulum] + hexadecenoylcarnitine(9) [endoplasmic reticulum] | several | - | CRAT | -
(reversible) | L-carnitine [endoplasmic reticulum] + tetradecenoylcarnitine(5) [cytosol] → L-carnitine [cytosol] + tetradecenoylcarnitine(5) [endoplasmic reticulum] | several | - | SLC22A5 | -
HMR_2807 | L-carnitine [cytosol] + palmitoleoyl-carnitine [endoplasmic reticulum] → L-carnitine [endoplasmic reticulum] + palmitoleoyl-carnitine [cytosol] | several | - | SLC22A5 | -
(reversible) | L-carnitine [endoplasmic reticulum] + tetradecenoylcarnitine(7) [cytosol] → L-carnitine [cytosol] + tetradecenoylcarnitine(7) [endoplasmic reticulum] | several | - | SLC22A5 | -
HMR_2811 | heptadecanoylcarnitine [endoplasmic reticulum] + L-carnitine [cytosol] → heptadecanoylcarnitine [cytosol] + L-carnitine [endoplasmic reticulum] | several | - | SLC22A5 | -
(reversible) | heptadecanoylcarnitine [cytosol] + L-carnitine [endoplasmic reticulum] → heptadecanoylcarnitine [endoplasmic reticulum] + L-carnitine [cytosol] | several | - | SLC22A5 | -
(No1) | CoA [endoplasmic reticulum] + heptadecanoylcarnitine [endoplasmic reticulum] + 7.215e-06 prot_P43155 [extracellular] → heptadecanoyl-CoA [endoplasmic reticulum] + L-carnitine [endoplasmic reticulum] | several | - | CRAT | -
(reversible) (No1) | heptadecanoyl-CoA [endoplasmic reticulum] + L-carnitine [endoplasmic reticulum] + 7.215e-06 prot_P43155 [extracellular] → CoA [endoplasmic reticulum] + heptadecanoylcarnitine [endoplasmic reticulum] | several | - | CRAT | -
(reversible) | L-carnitine [endoplasmic reticulum] + tetradecenoylcarnitine(9) [cytosol] → L-carnitine [cytosol] + tetradecenoylcarnitine(9) [endoplasmic reticulum] | several | - | SLC22A5 | -
HMR_2813 | heptadecenoylcarnitine(7) [endoplasmic reticulum] + L-carnitine [cytosol] → heptadecenoylcarnitine(7) [cytosol] + L-carnitine [endoplasmic reticulum] | several | - | SLC22A5 | -
(reversible) | heptadecenoylcarnitine(7) [cytosol] + L-carnitine [endoplasmic reticulum] → heptadecenoylcarnitine(7) [endoplasmic reticulum] + L-carnitine [cytosol] | several | - | SLC22A5 | -
(reversible) (No1) | CoA [endoplasmic reticulum] + heptadecenoylcarnitine(7) [endoplasmic reticulum] + 7.215e-06 prot_P43155 [extracellular] → (10Z)-heptadecenoyl-CoA [endoplasmic reticulum] + L-carnitine [endoplasmic reticulum] | several | - | CRAT | -
(No1) | (10Z)-heptadecenoyl-CoA [endoplasmic reticulum] + L-carnitine [endoplasmic reticulum] + 7.215e-06 prot_P43155 [extracellular] → CoA [endoplasmic reticulum] + heptadecenoylcarnitine(7) [endoplasmic reticulum] | several | - | CRAT | -
(reversible) | L-carnitine [endoplasmic reticulum] + pentadecanoylcarnitine [cytosol] → L-carnitine [cytosol] + pentadecanoylcarnitine [endoplasmic reticulum] | several | - | SLC22A5 | -
HMR_2815 | heptadecenoylcarnitine(8) [endoplasmic reticulum] + L-carnitine [cytosol] → heptadecenoylcarnitine(8) [cytosol] + L-carnitine [endoplasmic reticulum] | several | - | SLC22A5 | -
(reversible) | heptadecenoylcarnitine(8) [cytosol] + L-carnitine [endoplasmic reticulum] → heptadecenoylcarnitine(8) [endoplasmic reticulum] + L-carnitine [cytosol] | several | - | SLC22A5 | -
(reversible) (No1) | CoA [endoplasmic reticulum] + heptadecenoylcarnitine(8) [endoplasmic reticulum] + 7.215e-06 prot_P43155 [extracellular] → 9-heptadecenoyl-CoA [endoplasmic reticulum] + L-carnitine [endoplasmic reticulum] | several | - | CRAT | -
(No1) | 9-heptadecenoyl-CoA [endoplasmic reticulum] + L-carnitine [endoplasmic reticulum] + 7.215e-06 prot_P43155 [extracellular] → CoA [endoplasmic reticulum] + heptadecenoylcarnitine(8) [endoplasmic reticulum] | several | - | CRAT | -
(reversible) | L-carnitine [endoplasmic reticulum] + L-palmitoylcarnitine [cytosol] → L-carnitine [cytosol] + L-palmitoylcarnitine [endoplasmic reticulum] | several | - | SLC22A5 | -
HMR 2817 | L-carnitine [cytosol] + stearoylcarnitine [endoplasmic reticulum] → L-carnitine [endoplasmic reticulum] + stearoylcarnitine [cytosol] | several | - | SLC22A5 | -
(reversible) | L-carnitine [endoplasmic reticulum] + palmitoleoyl-carnitine [cytosol] → L-carnitine [cytosol] + palmitoleoyl-carnitine [endoplasmic reticulum] | several | - | SLC22A5 | -
HMR 2821 | L-carnitine [cytosol] + octadecenoylcarnitine(5) [endoplasmic reticulum] → L-carnitine [endoplasmic reticulum] + octadecenoylcarnitine(5) [cytosol] | several | - | SLC22A5 | -
(reversible) | L-carnitine [endoplasmic reticulum] + stearoylcarnitine [cytosol] → L-carnitine [cytosol] + stearoylcarnitine [endoplasmic reticulum] | several | - | SLC22A5 | -
HMR_2823 | L-carnitine [cytosol] + octadecenoylcarnitine(7) [endoplasmic reticulum] → L-carnitine [endoplasmic reticulum] + octadecenoylcarnitine(7) [cytosol] | several | - | SLC22A5 | -
(reversible) | L-carnitine [endoplasmic reticulum] + octadecenoylcarnitine(5) [cytosol] → L-carnitine [cytosol] + octadecenoylcarnitine(5) [endoplasmic reticulum] | several | - | SLC22A5 | -
HMR_2831 | L-carnitine [cytosol] + octadecenoylcarnitine(11) [endoplasmic reticulum] → L-carnitine [endoplasmic reticulum] + octadecenoylcarnitine(11) [cytosol] | several | - | SLC22A5 | -
(reversible) | L-carnitine [endoplasmic reticulum] + octadecenoylcarnitine(7) [cytosol] → L-carnitine [cytosol] + octadecenoylcarnitine(7) [endoplasmic reticulum] | several | - | SLC22A5 | -
HMR_2835 | L-carnitine [cytosol] + nonadecanoylcarnitine [endoplasmic reticulum] → L-carnitine [endoplasmic reticulum] + nonadecanoylcarnitine [cytosol] | several | - | SLC22A5 | -
(reversible) | L-carnitine [endoplasmic reticulum] + octadecenoylcarnitine(11) [cytosol] → L-carnitine [cytosol] + octadecenoylcarnitine(11) [endoplasmic reticulum] | several | - | SLC22A5 | -
HMR_2837 | eicosanoylcarnitine [endoplasmic reticulum] + L-carnitine [cytosol] → eicosanoylcarnitine [cytosol] + L-carnitine [endoplasmic reticulum] | several | - | SLC22A5 | -
(reversible) | eicosanoylcarnitine [cytosol] + L-carnitine [endoplasmic reticulum] → eicosanoylcarnitine [endoplasmic reticulum] + L-carnitine [cytosol] | several | - | SLC22A5 | -
(No1) | CoA [endoplasmic reticulum] + eicosanoylcarnitine [endoplasmic reticulum] + 7.215e-06 prot_P43155 [extracellular] → eicosanoyl-CoA [endoplasmic reticulum] + L-carnitine [endoplasmic reticulum] | several | - | CRAT | -
(reversible) (No1) | eicosanoyl-CoA [endoplasmic reticulum] + L-carnitine [endoplasmic reticulum] + 7.215e-06 prot_P43155 [extracellular] → CoA [endoplasmic reticulum] + eicosanoylcarnitine [endoplasmic reticulum] | several | - | CRAT | -
(reversible) | L-carnitine [endoplasmic reticulum] + nonadecanoylcarnitine [cytosol] → L-carnitine [cytosol] + nonadecanoylcarnitine [endoplasmic reticulum] | several | - | SLC22A5 | -
HMR_2839 | eicosenoylcarnitine(9) [endoplasmic reticulum] + L-carnitine [cytosol] → eicosenoylcarnitine(9) [cytosol] + L-carnitine [endoplasmic reticulum] | several | - | SLC22A5 | -
(reversible) | eicosenoylcarnitine(9) [cytosol] + L-carnitine [endoplasmic reticulum] → eicosenoylcarnitine(9) [endoplasmic reticulum] + L-carnitine [cytosol] | several | - | SLC22A5 | -
(reversible) (No1) | CoA [endoplasmic reticulum] + eicosenoylcarnitine(9) [endoplasmic reticulum] + 7.215e-06 prot_P43155 [extracellular] → (11Z)-eicosenoyl-CoA [endoplasmic reticulum] + L-carnitine [endoplasmic reticulum] | several | - | CRAT | -
(No1) | (11Z)-eicosenoyl-CoA [endoplasmic reticulum] + L-carnitine [endoplasmic reticulum] + 7.215e-06 prot_P43155 [extracellular] → CoA [endoplasmic reticulum] + eicosenoylcarnitine(9) [endoplasmic reticulum] | several | - | CRAT | -
(reversible) | eicosenoylcarnitine(11) [cytosol] + L-carnitine [endoplasmic reticulum] → eicosenoylcarnitine(11) [endoplasmic reticulum] + L-carnitine [cytosol] | several | - | SLC22A5 | -
HMR_2841 | eicosenoylcarnitine(11) [endoplasmic reticulum] + L-carnitine [cytosol] → eicosenoylcarnitine(11) [cytosol] + L-carnitine [endoplasmic reticulum] | several | - | SLC22A5 | -
(reversible) | eicosenoylcarnitine(7) [cytosol] + L-carnitine [endoplasmic reticulum] → eicosenoylcarnitine(7) [endoplasmic reticulum] + L-carnitine [cytosol] | several | - | SLC22A5 | -
HMR_2843 | eicosenoylcarnitine(7) [endoplasmic reticulum] + L-carnitine [cytosol] → eicosenoylcarnitine(7) [cytosol] + L-carnitine [endoplasmic reticulum] | several | - | SLC22A5 | -
(reversible) | heneicosanoylcarnitine [cytosol] + L-carnitine [endoplasmic reticulum] → heneicosanoylcarnitine [endoplasmic reticulum] + L-carnitine [cytosol] | several | - | SLC22A5 | -
HMR_2849 | heneicosanoylcarnitine [endoplasmic reticulum] + L-carnitine [cytosol] → heneicosanoylcarnitine [cytosol] + L-carnitine [endoplasmic reticulum] | several | - | SLC22A5 | -
(reversible) | docosanoylcarnitine [cytosol] + L-carnitine [endoplasmic reticulum] → docosanoylcarnitine [endoplasmic reticulum] + L-carnitine [cytosol] | several | - | SLC22A5 | -
HMR 2851 | docosanoylcarnitine [endoplasmic reticulum] + L-carnitine [cytosol] → docosanoylcarnitine [cytosol] + L-carnitine [endoplasmic reticulum] | several | - | SLC22A5 | -
(reversible) | docosenoylcarnitine [cytosol] + L-carnitine [endoplasmic reticulum] → docosenoylcarnitine [endoplasmic reticulum] + L-carnitine [cytosol] | several | - | SLC22A5 | -
HMR_2853 | docosenoylcarnitine [endoplasmic reticulum] + L-carnitine [cytosol] → docosenoylcarnitine [cytosol] + L-carnitine [endoplasmic reticulum] | several | - | SLC22A5 | -
(reversible) | docosenoylcarnitine(11) [cytosol] + L-carnitine [endoplasmic reticulum] → docosenoylcarnitine(11) [endoplasmic reticulum] + L-carnitine [cytosol] | several | - | SLC22A5 | -
HMR_2855 | docosenoylcarnitine(11) [endoplasmic reticulum] + L-carnitine [cytosol] → docosenoylcarnitine(11) [cytosol] + L-carnitine [endoplasmic reticulum] | several | - | SLC22A5 | -
(reversible) | L-carnitine [endoplasmic reticulum] + octadecatrienoylcarnitine [cytosol] → L-carnitine [cytosol] + octadecatrienoylcarnitine [endoplasmic reticulum] | several | - | SLC22A5 | -
HMR 2857 | L-carnitine [cytosol] + octadecatrienoylcarnitine [endoplasmic reticulum] → L-carnitine [endoplasmic reticulum] + octadecatrienoylcarnitine [cytosol] | several | - | SLC22A5 | -
(reversible) | docosahexaenoylcarnitine [cytosol] + L-carnitine [endoplasmic reticulum] → docosahexaenoylcarnitine [endoplasmic reticulum] + L-carnitine [cytosol] | several | - | SLC22A5 | -
HMR_2869 | docosahexaenoylcarnitine [endoplasmic reticulum] + L-carnitine [cytosol] → docosahexaenoylcarnitine [cytosol] + L-carnitine [endoplasmic reticulum] | several | - | SLC22A5 | -
(reversible) | L-carnitine [endoplasmic reticulum] + linoleic-carnitine [cytosol] → L-carnitine [cytosol] + linoleic-carnitine [endoplasmic reticulum] | several | - | SLC22A5 | -
HMR_2880 | L-carnitine [cytosol] + linoleic-carnitine [endoplasmic reticulum] → L-carnitine [endoplasmic reticulum] + linoleic-carnitine [cytosol] | several | - | SLC22A5 | -
(reversible) | gamma-linolenoylcarnitine [cytosol] + L-carnitine [endoplasmic reticulum] → gamma-linolenoylcarnitine [endoplasmic reticulum] + L-carnitine [cytosol] | several | - | SLC22A5 | -
HMR 2884 | gamma-linolenoylcarnitine [endoplasmic reticulum] + L-carnitine [cytosol] → gamma-linolenoylcarnitine [cytosol] + L-carnitine [endoplasmic reticulum] | several | - | SLC22A5 | -
(reversible) | eicosatrienoylcarnitine [cytosol] + L-carnitine [endoplasmic reticulum] → eicosatrienoylcarnitine [endoplasmic reticulum] + L-carnitine [cytosol] | several | - | SLC22A5 | -
HMR 2888 | eicosatrienoylcarnitine [endoplasmic reticulum] + L-carnitine [cytosol] → eicosatrienoylcarnitine [cytosol] + L-carnitine [endoplasmic reticulum] | several | - | SLC22A5 | -
(reversible) | arachidonyl-carnitine [cytosol] + L-carnitine [endoplasmic reticulum] → arachidonyl-carnitine [endoplasmic reticulum] + L-carnitine [cytosol] | several | - | SLC22A5 | -
HMR_2892 | arachidonyl-carnitine [endoplasmic reticulum] + L-carnitine [cytosol] → arachidonyl-carnitine [cytosol] + L-carnitine [endoplasmic reticulum] | several | - | SLC22A5 | -
(reversible) | L-carnitine [endoplasmic reticulum] + ocosatetraenoylcarnitine [cytosol] → L-carnitine [cytosol] + ocosatetraenoylcarnitine [endoplasmic reticulum] | several | - | SLC22A5 | -
HMR_2896 | L-carnitine [cytosol] + ocosatetraenoylcarnitine [endoplasmic reticulum] → L-carnitine [endoplasmic reticulum] + ocosatetraenoylcarnitine [cytosol] | several | - | SLC22A5 | -
(reversible) | eicosadienoylcarnitine [cytosol] + L-carnitine [endoplasmic reticulum] → eicosadienoylcarnitine [endoplasmic reticulum] + L-carnitine [cytosol] | several | - | SLC22A5 | -
HMR_2900 | eicosadienoylcarnitine [endoplasmic reticulum] + L-carnitine [cytosol] → eicosadienoylcarnitine [cytosol] + L-carnitine [endoplasmic reticulum] | several | - | SLC22A5 | -
(reversible) | L-carnitine [endoplasmic reticulum] + tricosanoylcarnitine [cytosol] → L-carnitine [cytosol] + tricosanoylcarnitine [endoplasmic reticulum] | several | - | SLC22A5 | -
HMR_2907 | L-carnitine [cytosol] + tricosanoylcarnitine [endoplasmic reticulum] → L-carnitine [endoplasmic reticulum] + tricosanoylcarnitine [cytosol] | several | - | SLC22A5 | -
(reversible) | L-carnitine [endoplasmic reticulum] + tetracosanoylcarnitine [cytosol] → L-carnitine [cytosol] + tetracosanoylcarnitine [endoplasmic reticulum] | several | - | SLC22A5 | -
HMR_2910 | L-carnitine [cytosol] + tetracosanoylcarnitine [endoplasmic reticulum] → L-carnitine [endoplasmic reticulum] + tetracosanoylcarnitine [cytosol] | several | - | SLC22A5 | -
(reversible) | hexacosanoylcarnitine [cytosol] + L-carnitine [endoplasmic reticulum] → hexacosanoylcarnitine [endoplasmic reticulum] + L-carnitine [cytosol] | several | - | SLC22A5 | -
HMR_2916 | hexacosanoylcarnitine [endoplasmic reticulum] + L-carnitine [cytosol] → hexacosanoylcarnitine [cytosol] + L-carnitine [endoplasmic reticulum] | several | - | SLC22A5 | -
(arm) | CoA + hexacosanoylcarnitine → pmet_HMR_2915 | cytosol | - | CPT1A or CPT1B | -
(No1) | 0.0057438 prot_P50416 [extracellular] + pmet_HMR_2915 [cytosol] → hexacosanoyl-CoA [cytosol] + L-carnitine [cytosol] | several | - | CPT1A | -